Pathway: Nucleotide metabolism - Thalassovita gelatinovora
KEGG pathway tgl01232
Organism: Thalassovita gelatinovora (Prokaryotes > Bacteria > Alphaproteobacteria > Thalassovita)
Derived from the reference map by orthology, which does not show that the pathway is active here.
Class: Pathway map

[Guanine ribonucleotide biosynthesis, IMP => GDP,GTP (module M00050, complete in this genome)]
1. IMP => Xanthosine 5'-phosphate. IMP + NAD+ + H2O <=> Xanthosine 5'-phosphate + NADH + H+ (R01130, EC 1.1.1.205). Catalysed by IMP dehydrogenase: guaB (HFZ77_03575).
2. Xanthosine 5'-phosphate => GMP. ATP + Xanthosine 5'-phosphate + Ammonia <=> AMP + Diphosphate + GMP (R01230, EC 6.3.5.2). Catalysed by GMP synthase (glutamine-hydrolysing): guaA (HFZ77_01835), HFZ77_02610. Alternatively: ATP + Xanthosine 5'-phosphate + L-Glutamine + H2O <=> AMP + Diphosphate + GMP + L-Glutamate (R01231, EC 6.3.5.2). Catalysed by GMP synthase (glutamine-hydrolysing): guaA, HFZ77_02610.
3. GMP <=> GDP. ATP + GMP <=> ADP + GDP (R00332, EC 2.7.4.8). Catalysed by guanylate kinase: gmk (HFZ77_02705).
4. GDP <=> GTP. ATP + GDP <=> ADP + GTP (R00330, EC 2.7.4.6). Catalysed by nucleoside-diphosphate kinase: ndk (HFZ77_00415).

[Pyrimidine ribonucleotide biosynthesis, UMP => UDP/UTP,CDP/CTP (module M00052, complete in this genome)]
1. UMP <=> UDP. ATP + UMP <=> ADP + UDP (R00158, EC 2.7.4.22). Catalysed by uridylate kinase: HFZ77_00300.
2. UDP <=> UTP. ATP + UDP <=> ADP + UTP (R00156, EC 2.7.4.6). Catalysed by nucleoside-diphosphate kinase: ndk.
3. UTP => CTP. ATP + UTP + Ammonia <=> ADP + Orthophosphate + CTP (R00571, EC 6.3.4.2). Catalysed by CTP synthase: HFZ77_17490. Alternatively: ATP + UTP + L-Glutamine + H2O <=> ADP + Orthophosphate + CTP + L-Glutamate (R00573, EC 6.3.4.2). Catalysed by CTP synthase: HFZ77_17490.
4. CTP <=> CDP. ATP + CDP <=> ADP + CTP (R00570, EC 2.7.4.6). Catalysed by nucleoside-diphosphate kinase: ndk.

[Adenine ribonucleotide degradation, AMP => Urate (module M00958, complete in this genome)]
1. AMP => IMP. Reaction R00181. No gene is listed for this step.
2. IMP => Inosine. IMP + H2O <=> Inosine + Orthophosphate (R01126, EC 3.1.3.5). Catalysed by 5'/3'-nucleotidase: surE (HFZ77_18595); 5'-nucleotidase / UDP-sugar diphosphatase: HFZ77_06580.
3. From the substrate of step 1: AMP => Adenosine. AMP + H2O <=> Adenosine + Orthophosphate (R00183, EC 3.1.3.5). Catalysed by 5'/3'-nucleotidase: surE; 5'-nucleotidase / UDP-sugar diphosphatase: HFZ77_06580.
4. Adenosine => Inosine. Adenosine + H2O <=> Inosine + Ammonia (R01560, EC 3.5.4.4). Catalysed by adenosine deaminase: HFZ77_06690; purine-nucleoside/S-methyl-5'-thioadenosine phosphorylase / adenosine deaminase: pgeF (HFZ77_14080).
5. Inosine <=> Hypoxanthine. Inosine + Orthophosphate <=> Hypoxanthine + alpha-D-Ribose 1-phosphate (R01863, EC 2.4.2.1). Catalysed by purine-nucleoside phosphorylase: deoD (HFZ77_08345); purine-nucleoside/S-methyl-5'-thioadenosine phosphorylase / adenosine deaminase: pgeF.
6. Hypoxanthine => Xanthine. Hypoxanthine + NAD+ + H2O <=> Xanthine + NADH + H+ (R01768, EC 1.17.1.4). Catalysed by xanthine dehydrogenase small subunit: xdhA (HFZ77_17860); xanthine dehydrogenase large subunit: xdhB (HFZ77_17855).
7. Xanthine => Urate. Xanthine + NAD+ + H2O <=> Urate + NADH + H+ (R02103, EC 1.17.1.4). Catalysed by xanthine dehydrogenase small subunit: xdhA; xanthine dehydrogenase large subunit: xdhB.

[Adenine ribonucleotide biosynthesis, IMP => ADP,ATP (module M00049, complete in this genome)]
1. IMP => N6-(1,2-Dicarboxyethyl)-AMP. GTP + IMP + L-Aspartate <=> GDP + Orthophosphate + N6-(1,2-Dicarboxyethyl)-AMP (R01135, EC 6.3.4.4). Catalysed by adenylosuccinate synthase: HFZ77_17510.
2. N6-(1,2-Dicarboxyethyl)-AMP => AMP. N6-(1,2-Dicarboxyethyl)-AMP <=> Fumarate + AMP (R01083, EC 4.3.2.2). Catalysed by adenylosuccinate lyase: HFZ77_00970.
3. AMP <=> ADP. ATP + AMP <=> 2 ADP (R00127, EC 2.7.4.3). Catalysed by adenylate kinase: HFZ77_01565, HFZ77_15400.
4. ADP <=> ATP. ATP + NDP <=> ADP + Nucleoside triphosphate (R00331, EC 2.7.4.6). Catalysed by nucleoside-diphosphate kinase: ndk.

[Guanine ribonucleotide degradation, GMP => Urate (module M00959, complete in this genome)]
1. GMP => Guanosine. GMP + H2O <=> Guanosine + Orthophosphate (R01227, EC 3.1.3.5). Catalysed by 5'/3'-nucleotidase: surE; 5'-nucleotidase / UDP-sugar diphosphatase: HFZ77_06580.
2. Guanosine <=> Guanine. Guanosine + Orthophosphate <=> Guanine + alpha-D-Ribose 1-phosphate (R02147, EC 2.4.2.1). Catalysed by purine-nucleoside phosphorylase: deoD; purine-nucleoside/S-methyl-5'-thioadenosine phosphorylase / adenosine deaminase: pgeF.
3. Guanine => Xanthine. Guanine + H2O <=> Xanthine + Ammonia (R01676, EC 3.5.4.3). Catalysed by guanine deaminase: guaD (HFZ77_07075).
4. Xanthine => Urate. Reaction R02103 (xdhA, xdhB), as in step 7 of module M00958.

[Deoxyribonucleotide biosynthesis, ADP/GDP/CDP/UDP => dATP/dGTP/dCTP/dUTP (module M00053, partly present)]
1. ADP => dADP. dADP + Thioredoxin disulfide + H2O <=> Thioredoxin + ADP (R02017, EC 1.17.4.1). Catalysed by ribonucleoside-diphosphate reductase alpha chain: HFZ77_02235, HFZ77_17900.
2. dADP <=> dATP. ATP + dADP <=> ADP + dATP (R01137, EC 2.7.4.6). Catalysed by nucleoside-diphosphate kinase: ndk.
3. New starting compound: GDP => dGDP. dGDP + Thioredoxin disulfide + H2O <=> GDP + Thioredoxin (R02019, EC 1.17.4.1). Catalysed by ribonucleoside-diphosphate reductase alpha chain: HFZ77_02235, HFZ77_17900.
4. dGDP <=> dGTP. ATP + dGDP <=> ADP + dGTP (R01857, EC 2.7.4.6). Catalysed by nucleoside-diphosphate kinase: ndk.
5. New starting compound: CDP => dCDP. dCDP + Thioredoxin disulfide + H2O <=> Thioredoxin + CDP (R02024, EC 1.17.4.1). Catalysed by ribonucleoside-diphosphate reductase alpha chain: HFZ77_02235, HFZ77_17900.
6. dCDP <=> dCTP. ATP + dCDP <=> ADP + dCTP (R02326, EC 2.7.4.6). Catalysed by nucleoside-diphosphate kinase: ndk.
7. New starting compound: UDP <=> dUDP. dUDP + Thioredoxin disulfide + H2O <=> Thioredoxin + UDP (R02018, EC 1.17.4.1). Catalysed by ribonucleoside-diphosphate reductase alpha chain: HFZ77_02235, HFZ77_17900.
8. dUDP <=> dUTP. ATP + dUDP <=> ADP + dUTP (R02331, EC 2.7.4.6). Catalysed by nucleoside-diphosphate kinase: ndk.

[Pyrimidine deoxyribonucleotide biosynthesis, UDP => dTTP (module M00938, partly present)]
1. UDP <=> dUDP. Reaction R02018 (HFZ77_02235, HFZ77_17900), as in step 7 of module M00053.
2. dUDP <=> dUTP. Reaction R02331 (ndk), as in step 8 of module M00053.
3. dUTP => dUMP. dUTP + H2O <=> dUMP + Diphosphate (R02100, EC 3.6.1.23). Catalysed by dUTP diphosphatase: dut (HFZ77_08590).
4. dUMP => dTMP. 5,10-Methylenetetrahydrofolate + dUMP + NADPH + H+ <=> Tetrahydrofolate + dTMP + NADP+ (R06613, EC 2.1.1.148). Catalysed by thymidylate synthase (FAD): HFZ77_17295.
5. dTMP => dTDP. ATP + dTMP <=> ADP + dTDP (R02094, EC 2.7.4.9). Catalysed by dTMP kinase: tmk (HFZ77_18520).
6. dTDP <=> dTTP. ATP + dTDP <=> ADP + dTTP (R02093, EC 2.7.4.6). Catalysed by nucleoside-diphosphate kinase: ndk.

[Further reactions]
AMP => Adenine. AMP + H2O <=> Adenine + D-Ribose 5-phosphate (R00182, EC 3.2.2.4). Catalysed by AMP nucleosidase: HFZ77_10860.
Adenine <=> AMP. AMP + Diphosphate <=> Adenine + 5-Phospho-alpha-D-ribose 1-diphosphate (R00190, EC 2.4.2.7). Catalysed by adenine phosphoribosyltransferase: HFZ77_07290.
Adenine => Hypoxanthine. Adenine + H2O <=> Hypoxanthine + Ammonia (R01244, EC 3.5.4.2). Catalysed by adenine deaminase: ade (HFZ77_09920).
Hypoxanthine => IMP. IMP + Diphosphate <=> Hypoxanthine + 5-Phospho-alpha-D-ribose 1-diphosphate (R01132, EC 2.4.2.8). Catalysed by hypoxanthine phosphoribosyltransferase: hpt (HFZ77_01895).
dGTP => Deoxyguanosine. dGTP + H2O <=> Deoxyguanosine + Triphosphate (R01856, EC 3.1.5.1). Catalysed by dGTPase: HFZ77_03760.
dGMP => Deoxyguanosine. dGMP + H2O <=> Deoxyguanosine + Orthophosphate (R01968, EC 3.1.3.5, 3.1.3.89). Catalysed by 5'/3'-nucleotidase: surE; 5'-nucleotidase: HFZ77_11395; 5'-nucleotidase / UDP-sugar diphosphatase: HFZ77_06580.
Deoxyguanosine <=> Guanine. Deoxyguanosine + Orthophosphate <=> Guanine + 2-Deoxy-D-ribose 1-phosphate (R01969, EC 2.4.2.1). Catalysed by purine-nucleoside phosphorylase: deoD.
Guanine => GMP. GMP + Diphosphate <=> Guanine + 5-Phospho-alpha-D-ribose 1-diphosphate (R01229, EC 2.4.2.22, 2.4.2.8). Catalysed by hypoxanthine phosphoribosyltransferase: hpt; xanthine phosphoribosyltransferase: gpt (HFZ77_02205).
dGMP <=> dGDP. ATP + dGMP <=> ADP + dGDP (R02090, EC 2.7.4.8). Catalysed by guanylate kinase: gmk.
Cytosine => Uracil. Cytosine + H2O <=> Uracil + Ammonia (R00974, EC 3.5.4.1). Catalysed by cytosine/creatinine deaminase: HFZ77_01160.
Uracil => UMP. UMP + Diphosphate <=> Uracil + 5-Phospho-alpha-D-ribose 1-diphosphate (R00966, EC 2.4.2.9). Catalysed by uracil phosphoribosyltransferase: upp (HFZ77_06685).
UMP => Uridine. UMP + H2O <=> Uridine + Orthophosphate (R00963, EC 3.1.3.5). Catalysed by 5'/3'-nucleotidase: surE; 5'-nucleotidase / UDP-sugar diphosphatase: HFZ77_06580.
CMP => Cytidine. CMP + H2O <=> Cytidine + Orthophosphate (R00511, EC 3.1.3.5). Catalysed by 5'/3'-nucleotidase: surE; 5'-nucleotidase / UDP-sugar diphosphatase: HFZ77_06580.
CMP <=> CDP. ATP + CMP <=> ADP + CDP (R00512, EC 2.7.4.25). Catalysed by CMP/dCMP kinase: HFZ77_15105.
Cytidine => Uridine. Cytidine + H2O <=> Uridine + Ammonia (R01878, EC 3.5.4.5). Catalysed by cytidine deaminase: HFZ77_06705.
dUMP => dUDP. ATP + dUMP <=> ADP + dUDP (R02098, EC 2.7.4.9). Catalysed by dTMP kinase: tmk.
dUMP => Deoxyuridine. dUMP + H2O <=> Deoxyuridine + Orthophosphate (R02102, EC 3.1.3.5, 3.1.3.89). Catalysed by 5'/3'-nucleotidase: surE; 5'-nucleotidase: HFZ77_11395; 5'-nucleotidase / UDP-sugar diphosphatase: HFZ77_06580.
Deoxyuridine => dUMP. ATP + Deoxyuridine <=> ADP + dUMP (R02099, EC 2.7.1.21). Catalysed by thymidine kinase: HFZ77_14170.
dCMP => Deoxycytidine. dCMP + H2O <=> Deoxycytidine + Orthophosphate (R01664, EC 3.1.3.5, 3.1.3.89). Catalysed by 5'/3'-nucleotidase: surE; 5'-nucleotidase: HFZ77_11395; 5'-nucleotidase / UDP-sugar diphosphatase: HFZ77_06580.
dCMP <=> dCDP. ATP + dCMP <=> ADP + dCDP (R01665, EC 2.7.4.25). Catalysed by CMP/dCMP kinase: HFZ77_15105.
Deoxycytidine => Deoxyuridine. Deoxycytidine + H2O <=> Deoxyuridine + Ammonia (R02485, EC 3.5.4.5). Catalysed by cytidine deaminase: HFZ77_06705.
dCTP => dUTP. dCTP + H2O <=> dUTP + Ammonia (R02325, EC 3.5.4.13). Catalysed by dCTP deaminase: HFZ77_03710.
dTMP => Thymidine. dTMP + H2O <=> Thymidine + Orthophosphate (R01569, EC 3.1.3.5, 3.1.3.89). Catalysed by 5'/3'-nucleotidase: surE; 5'-nucleotidase: HFZ77_11395; 5'-nucleotidase / UDP-sugar diphosphatase: HFZ77_06580.
Thymidine => dTMP. ATP + Thymidine <=> ADP + dTMP (R01567, EC 2.7.1.21). Catalysed by thymidine kinase: HFZ77_14170.
Thymidine <=> Thymine. Thymidine + Orthophosphate <=> Thymine + 2-Deoxy-D-ribose 1-phosphate (R01570, EC 2.4.2.4). Catalysed by thymidine phosphorylase: HFZ77_06700.
dTTP => dTMP. dTTP + H2O <=> dTMP + Diphosphate (R11323, EC 3.6.1.9, 3.6.1.-). Catalysed by nucleoside triphosphate diphosphatase: mazG (HFZ77_02425); nucleoside triphosphate pyrophosphatase: maf (HFZ77_06480), maf (HFZ77_11520).
Adenosine <=> Adenine. Adenosine + Orthophosphate <=> Adenine + alpha-D-Ribose 1-phosphate (R01561, EC 2.4.2.1). Catalysed by purine-nucleoside phosphorylase: deoD; purine-nucleoside/S-methyl-5'-thioadenosine phosphorylase / adenosine deaminase: pgeF.
Xanthine => Xanthosine 5'-phosphate. Xanthosine 5'-phosphate + Diphosphate <=> Xanthine + 5-Phospho-alpha-D-ribose 1-diphosphate (R02142, EC 2.4.2.22, 2.4.2.8). Catalysed by hypoxanthine phosphoribosyltransferase: hpt; xanthine phosphoribosyltransferase: gpt.
Xanthosine 5'-phosphate => Xanthosine. Xanthosine 5'-phosphate + H2O <=> Xanthosine + Orthophosphate (R02719, EC 3.1.3.5). Catalysed by 5'/3'-nucleotidase: surE; 5'-nucleotidase / UDP-sugar diphosphatase: HFZ77_06580.
Xanthosine <=> Xanthine. Xanthosine + Orthophosphate <=> Xanthine + alpha-D-Ribose 1-phosphate (R02297, EC 2.4.2.1). Catalysed by purine-nucleoside phosphorylase: deoD.
ATP => AMP. ATP + H2O <=> AMP + Diphosphate (R00087, EC 3.6.1.9). Catalysed by nucleoside triphosphate diphosphatase: mazG.
GTP => GMP. GTP + H2O <=> GMP + Diphosphate (R00426, EC 3.6.1.9). Catalysed by nucleoside triphosphate diphosphatase: mazG.
UTP => UMP. UTP + H2O <=> UMP + Diphosphate (R00662, EC 3.6.1.9, 3.6.1.-). Catalysed by nucleoside triphosphate diphosphatase: mazG; nucleoside triphosphate pyrophosphatase: maf.
CTP => CMP. CTP + H2O <=> CMP + Diphosphate (R00515, EC 3.6.1.9, 3.6.1.-). Catalysed by nucleoside triphosphate diphosphatase: mazG; nucleoside triphosphate pyrophosphatase: maf.
XTP => Xanthosine 5'-phosphate. XTP + H2O <=> Xanthosine 5'-phosphate + Diphosphate (R02720, EC 3.6.1.66). Catalysed by XTP/dITP diphosphohydrolase: rdgB (HFZ77_11565).
dIDP <=> dITP. ATP + dIDP <=> ADP + dITP (R03530, EC 2.7.4.6). Catalysed by nucleoside-diphosphate kinase: ndk.
dITP => 2'-Deoxyinosine 5'-phosphate. dITP + H2O <=> 2'-Deoxyinosine 5'-phosphate + Diphosphate (R03531, EC 3.6.1.66). Catalysed by XTP/dITP diphosphohydrolase: rdgB.
2'-Deoxyinosine 5'-phosphate => Deoxyinosine. 2'-Deoxyinosine 5'-phosphate + H2O <=> Deoxyinosine + Orthophosphate (R12958, EC 3.1.3.5, 3.1.3.89). Catalysed by 5'/3'-nucleotidase: surE; 5'-nucleotidase: HFZ77_11395; 5'-nucleotidase / UDP-sugar diphosphatase: HFZ77_06580.
Deoxyinosine <=> Hypoxanthine. Deoxyinosine + Orthophosphate <=> Hypoxanthine + 2-Deoxy-D-ribose 1-phosphate (R02748, EC 2.4.2.1). Catalysed by purine-nucleoside phosphorylase: deoD.
IDP <=> ITP. ATP + IDP <=> ADP + ITP (R00722, EC 2.7.4.6). Catalysed by nucleoside-diphosphate kinase: ndk.
dAMP <=> dADP. ATP + dAMP <=> ADP + dADP (R01547, EC 2.7.4.3). Catalysed by adenylate kinase: HFZ77_01565, HFZ77_15400.
dAMP => Deoxyadenosine. dAMP + H2O <=> Deoxyadenosine + Orthophosphate (R02088, EC 3.1.3.5, 3.1.3.89). Catalysed by 5'/3'-nucleotidase: surE; 5'-nucleotidase: HFZ77_11395; 5'-nucleotidase / UDP-sugar diphosphatase: HFZ77_06580.
Deoxyadenosine => Deoxyinosine. Deoxyadenosine + H2O <=> Deoxyinosine + Ammonia (R02556, EC 3.5.4.4). Catalysed by adenosine deaminase: HFZ77_06690.
Deoxyadenosine <=> Adenine. Deoxyadenosine + Orthophosphate <=> Adenine + 2-Deoxy-D-ribose 1-phosphate (R02557, EC 2.4.2.1). Catalysed by purine-nucleoside phosphorylase: deoD.

[Modules complete in this genome]
Adenine ribonucleotide biosynthesis, IMP => ADP,ATP (M00049)
Guanine ribonucleotide biosynthesis, IMP => GDP,GTP (M00050)
Pyrimidine ribonucleotide biosynthesis, UMP => UDP/UTP,CDP/CTP (M00052)
Guanine ribonucleotide degradation, GMP => Urate (M00959)
Adenine ribonucleotide degradation, AMP => Urate (M00958)
